bin_36_metaspades (gzampieri/coco_paper): Fatty acid activation
Organism: an organism or community that the file does not name
3 reactions and 1 gene.
The model file names no subsystems; reactions are grouped by the subsystem or pathway that their identifiers have in BiGG, VMH, KEGG or MetaCyc, so a group may be only a fragment of its pathway.

reaction | equation | compartment | EC | gene rule | PMID
Fatty acid  CoA ligase  hexadecanoate | ATP + CoA + Hexadecanoate (n-C16:0) → AMP + Palmitoyl-CoA (n-C16:0CoA) + Diphosphate | cytosol | 6.2.1.3 | bin_36_metaspades__1_378 | -
Fatty acid  CoA ligase  hexadecenoate | ATP + CoA + Hexadecenoate (n-C16:1) → AMP + Hexadecenoyl-CoA (n-C16:1CoA) + Diphosphate | cytosol | - | bin_36_metaspades__1_378 | -
Fatty acid  CoA ligase  octadecenoate | ATP + CoA + Octadecenoate (n-C18:1) → AMP + Octadecenoyl-CoA (n-C18:1CoA) + Diphosphate | cytosol | - | bin_36_metaspades__1_378 | -